Nucleotide interconversion in an organism or community that the file does not name
Subsystem of Pseudomonas_E_qingdaonensis_S5_bc5_testmultiplegenomes (TheMEMOLab/SalmonMicrobialGenomeAtlas_SMGA), a genome-scale metabolic model of an organism or community that the file does not name. It holds 66 reactions and 57 genes.

- AMP + ATP <-> 2 ADP in the cytosol. Adenylate Kinase (EC 2.7.4.3), encoded by Pseudomonas_E_qingdaonensis_S5_bc5__testmultiplegenomes.RAST.CDS.419 or Pseudomonas_E_qingdaonensis_S5_bc5__testmultiplegenomes.RAST.CDS.420.
- AMP + triphosphate(5-) <-> ADP + Diphosphate in the cytosol. adenylate kinase (Inorganic triphosphate) (EC 2.7.4.3), encoded by Pseudomonas_E_qingdaonensis_S5_bc5__testmultiplegenomes.RAST.CDS.419 or Pseudomonas_E_qingdaonensis_S5_bc5__testmultiplegenomes.RAST.CDS.420.
- ATP -> 3,5-cyclic AMP(1-) + Diphosphate in the cytosol. Adenylate Cyclase (EC 4.6.1.1), encoded by Pseudomonas_E_qingdaonensis_S5_bc5__testmultiplegenomes.RAST.CDS.4975 or Pseudomonas_E_qingdaonensis_S5_bc5__testmultiplegenomes.RAST.CDS.4976.
- 3,5-cyclic AMP(1-) + H2O -> AMP + H+ in the cytosol. 3, 5-Cyclic-Nucleotide Phosphodiesterase (EC 3.1.4.17, 3.1.4.53), encoded by Pseudomonas_E_qingdaonensis_S5_bc5__testmultiplegenomes.RAST.CDS.5842 or Pseudomonas_E_qingdaonensis_S5_bc5__testmultiplegenomes.RAST.CDS.5843.
- ADPribose + H2O -> AMP + 2 H+ + alpha-D-Ribose 5-phosphate in the cytosol. ADPribose Diphosphatase (EC 3.6.1.13), encoded by Pseudomonas_E_qingdaonensis_S5_bc5__testmultiplegenomes.RAST.CDS.5840.
- AMP + H2O -> Adenine + alpha-D-Ribose 5-phosphate in the cytosol. AMP nucleosidase (EC 3.2.2.4), encoded by Pseudomonas_E_qingdaonensis_S5_bc5__testmultiplegenomes.RAST.CDS.4362.
- P(1),P(4)-bis(5-adenosyl) tetraphosphate(4-) + H2O -> 2 ADP + 2 H+ in the cytosol. Ap4A hydrolase (EC 3.6.1.41), encoded by Pseudomonas_E_qingdaonensis_S5_bc5__testmultiplegenomes.RAST.CDS.4618.
- H2O + adenosine 3,5-bismonophosphate(4-) -> AMP + phosphate in the cytosol. 3, 5-Bisphosphate Nucleotidase (EC 3.1.3.7, 3.1.3.97), encoded by Pseudomonas_E_qingdaonensis_S5_bc5__testmultiplegenomes.RAST.CDS.5588.
- CMP + H2O -> cytosine + alpha-D-Ribose 5-phosphate in the cytosol. CMP nucleosidase (EC 3.2.2.10), encoded by Pseudomonas_E_qingdaonensis_S5_bc5__testmultiplegenomes.RAST.CDS.2896 or Pseudomonas_E_qingdaonensis_S5_bc5__testmultiplegenomes.RAST.CDS.2895.
- ATP + CMP <-> ADP + CDP in the cytosol. Cytidylate Kinase (CMP) (EC 2.7.4.14, 2.7.4.25), encoded by Pseudomonas_E_qingdaonensis_S5_bc5__testmultiplegenomes.RAST.CDS.3472.
- CDP + H2O -> CMP + H+ + phosphate in the cytosol. CDP diphosphohydrolase, irreversible, encoded by Pseudomonas_E_qingdaonensis_S5_bc5__testmultiplegenomes.RAST.CDS.5665.
- ATP + CDP <-> ADP + CTP in the cytosol. Nucleoside-Diphosphate Kinase (ATP:CDP) (EC 2.7.4.6), encoded by Pseudomonas_E_qingdaonensis_S5_bc5__testmultiplegenomes.RAST.CDS.118.
- CTP + H2O + H+ -> Ammonium + UTP in the cytosol. dCTP deaminase (EC 3.5.4.13), encoded by Pseudomonas_E_qingdaonensis_S5_bc5__testmultiplegenomes.RAST.CDS.3730.
- ATP + Ammonium + UTP -> ADP + CTP + 2 H+ + phosphate in the cytosol. CTP Synthase (NH3) (EC 6.3.4.2), encoded by Pseudomonas_E_qingdaonensis_S5_bc5__testmultiplegenomes.RAST.CDS.481 or Pseudomonas_E_qingdaonensis_S5_bc5__testmultiplegenomes.RAST.CDS.480.
- CTP + H2O -> CMP + H+ + Diphosphate in the cytosol. Nucleoside triphosphate pyrophosphorylase (ctp) (EC 3.6.1.65, 3.6.1.8, 3.6.1.9), encoded by Pseudomonas_E_qingdaonensis_S5_bc5__testmultiplegenomes.RAST.CDS.3609.
- ATP + UDP <-> ADP + UTP in the cytosol. Nucleoside-Diphosphate Kinase (ATP:UDP) (EC 2.7.4.6), encoded by Pseudomonas_E_qingdaonensis_S5_bc5__testmultiplegenomes.RAST.CDS.118.
- H2O + UTP -> H+ + Diphosphate + UMP in the cytosol. Nucleoside triphosphate pyrophosphorylase (utp) (EC 3.6.1.8, 3.6.1.9), encoded by Pseudomonas_E_qingdaonensis_S5_bc5__testmultiplegenomes.RAST.CDS.3609.
- ATP + UMP <-> ADP + UDP in the cytosol. UMP Kinase (EC 2.7.4.14, 2.7.4.22, 2.7.4.4), encoded by Pseudomonas_E_qingdaonensis_S5_bc5__testmultiplegenomes.RAST.CDS.459 or Pseudomonas_E_qingdaonensis_S5_bc5__testmultiplegenomes.RAST.CDS.458.
- CDP + Reduced thioredoxin -> dCDP + H2O + Oxidized thioredoxin in the cytosol. Ribonucleoside-Diphosphate Reductase (CDP) (EC 1.17.4.1), encoded by Pseudomonas_E_qingdaonensis_S5_bc5__testmultiplegenomes.RAST.CDS.3642 or Pseudomonas_E_qingdaonensis_S5_bc5__testmultiplegenomes.RAST.CDS.3641.
- ATP + dCMP <-> ADP + dCDP in the cytosol. Cytidylate Kinase (dCMP) (EC 2.7.4.13, 2.7.4.14, 2.7.4.25), encoded by Pseudomonas_E_qingdaonensis_S5_bc5__testmultiplegenomes.RAST.CDS.3472.
- ATP + dCDP <-> ADP + dCTP in the cytosol. Nucleoside-Diphosphate Kinase (ATP:dCDP) (EC 2.7.4.6), encoded by Pseudomonas_E_qingdaonensis_S5_bc5__testmultiplegenomes.RAST.CDS.118.
- dCTP + H2O + H+ -> dUTP + Ammonium in the cytosol. dCTP deaminase (EC 3.5.4.13), encoded by Pseudomonas_E_qingdaonensis_S5_bc5__testmultiplegenomes.RAST.CDS.3730.
- ATP + dUDP <-> ADP + dUTP in the cytosol. Nucleoside-Diphosphate Kinase (ATP:dUDP) (EC 2.7.4.6), encoded by Pseudomonas_E_qingdaonensis_S5_bc5__testmultiplegenomes.RAST.CDS.118.
- P1,P4-Bis(5-guanosyl) tetraphosphate + H2O -> 2 GDP + 2 H+ in the cytosol. Gp4G hydrolase, encoded by Pseudomonas_E_qingdaonensis_S5_bc5__testmultiplegenomes.RAST.CDS.4618.
- H2O + Inosine -> Hypoxanthine + D-ribose in the cytosol. Inosine hydrolase (EC 3.2.2.1, 3.2.2.2, 3.2.2.8), encoded by Pseudomonas_E_qingdaonensis_S5_bc5__testmultiplegenomes.RAST.CDS.3006.
- H2O + Hypoxanthine + NAD+ -> H+ + NADH + Xanthine in the cytosol. hypoxanthine dehydrogenase (EC 1.17.1.4), encoded by Pseudomonas_E_qingdaonensis_S5_bc5__testmultiplegenomes.RAST.CDS.1031 or (Pseudomonas_E_qingdaonensis_S5_bc5__testmultiplegenomes.RAST.CDS.1033 or Pseudomonas_E_qingdaonensis_S5_bc5__testmultiplegenomes.RAST.CDS.1032) or (Pseudomonas_E_qingdaonensis_S5_bc5__testmultiplegenomes.RAST.CDS.1032 or Pseudomonas_E_qingdaonensis_S5_bc5__testmultiplegenomes.RAST.CDS.1033).
- H2O + UDP -> H+ + phosphate + UMP in the cytosol. UDP diphosphohydrolase, irreversible, encoded by Pseudomonas_E_qingdaonensis_S5_bc5__testmultiplegenomes.RAST.CDS.5665.
- ATP + GDP <-> ADP + GTP in the cytosol. Nucleoside-Diphosphate Kinase (ATP:GDP) (EC 2.7.4.6), encoded by Pseudomonas_E_qingdaonensis_S5_bc5__testmultiplegenomes.RAST.CDS.118.
- ATP + dIDP <-> ADP + dITP(4-) in the cytosol. Nucleoside-Diphosphate Kinase (ATP:DIDP) (EC 2.7.4.6), encoded by Pseudomonas_E_qingdaonensis_S5_bc5__testmultiplegenomes.RAST.CDS.118.
- dITP(4-) + H2O -> 2-deoxyinosine 5-phosphate(2-) + H+ + Diphosphate in the cytosol. Nucleoside Triphosphate Pyrophosphorylase (dITP) (EC 3.6.1.-, 3.6.1.66), encoded by Pseudomonas_E_qingdaonensis_S5_bc5__testmultiplegenomes.RAST.CDS.4812.
- ATP + IDP(3-) <-> ADP + ITP(3-) in the cytosol. Nucleoside-Diphosphate Kinase (ATP:IDP) (EC 2.7.4.6), encoded by Pseudomonas_E_qingdaonensis_S5_bc5__testmultiplegenomes.RAST.CDS.118.
- H2O + ITP(3-) -> H+ + IMP + Diphosphate in the cytosol. Nucleoside Triphosphate Pyrophosphorylase (ITP) (EC 3.6.1.-, 3.6.1.8, 3.6.1.9), encoded by Pseudomonas_E_qingdaonensis_S5_bc5__testmultiplegenomes.RAST.CDS.4812.
- L-aspartate + GTP + IMP -> N6-(1,2-Dicarboxyethyl)-AMP + GDP + 2 H+ + phosphate in the cytosol. Adenylosuccinate Synthase (EC 6.3.4.4), encoded by Pseudomonas_E_qingdaonensis_S5_bc5__testmultiplegenomes.RAST.CDS.5884 or Pseudomonas_E_qingdaonensis_S5_bc5__testmultiplegenomes.RAST.CDS.5885.
- H2O + IMP + NAD+ -> H+ + NADH + Xanthosine 5-phosphate in the cytosol. IMP Dehydrogenase (EC 1.1.1.205), encoded by Pseudomonas_E_qingdaonensis_S5_bc5__testmultiplegenomes.RAST.CDS.310 or Pseudomonas_E_qingdaonensis_S5_bc5__testmultiplegenomes.RAST.CDS.309.
- ATP + L-glutamine + H2O + Xanthosine 5-phosphate -> AMP + L-glutamate + GMP + 2 H+ + Diphosphate in the cytosol. GMP Synthase (EC 6.3.5.2), encoded by (Pseudomonas_E_qingdaonensis_S5_bc5__testmultiplegenomes.RAST.CDS.313 or Pseudomonas_E_qingdaonensis_S5_bc5__testmultiplegenomes.RAST.CDS.311 or Pseudomonas_E_qingdaonensis_S5_bc5__testmultiplegenomes.RAST.CDS.312) or (Pseudomonas_E_qingdaonensis_S5_bc5__testmultiplegenomes.RAST.CDS.312 or Pseudomonas_E_qingdaonensis_S5_bc5__testmultiplegenomes.RAST.CDS.313 or Pseudomonas_E_qingdaonensis_S5_bc5__testmultiplegenomes.RAST.CDS.311).
- ATP + GMP <-> ADP + GDP in the cytosol. Guanylate Kinase (GMP:ATP) (EC 2.7.4.8), encoded by Pseudomonas_E_qingdaonensis_S5_bc5__testmultiplegenomes.RAST.CDS.5052.
- dATP + GMP <-> dADP + GDP in the cytosol. guanylate kinase (GMPdATP) (EC 2.7.4.8), encoded by Pseudomonas_E_qingdaonensis_S5_bc5__testmultiplegenomes.RAST.CDS.5052.
- ATP + dADP <-> ADP + dATP in the cytosol. Nucleoside-Diphosphate Kinase (ATP:dADP) (EC 2.7.4.6), encoded by Pseudomonas_E_qingdaonensis_S5_bc5__testmultiplegenomes.RAST.CDS.118.
- ATP + dAMP(2-) <-> ADP + dADP in the cytosol. ATP:AMP Phosphotransferase Ec:2.7.4.11, encoded by Pseudomonas_E_qingdaonensis_S5_bc5__testmultiplegenomes.RAST.CDS.420 or Pseudomonas_E_qingdaonensis_S5_bc5__testmultiplegenomes.RAST.CDS.419.
- GMP + H2O -> Guanosine + phosphate in the cytosol. 5-Nucleotidase (GMP) (EC 3.1.3.5), encoded by Pseudomonas_E_qingdaonensis_S5_bc5__testmultiplegenomes.RAST.CDS.1252 or (Pseudomonas_E_qingdaonensis_S5_bc5__testmultiplegenomes.RAST.CDS.4945 or Pseudomonas_E_qingdaonensis_S5_bc5__testmultiplegenomes.RAST.CDS.4944).
- Guanosine + H2O -> Guanine + D-ribose in the cytosol. Guanosine ribohydrolase (EC 3.2.2.1, 3.2.2.8), encoded by Pseudomonas_E_qingdaonensis_S5_bc5__testmultiplegenomes.RAST.CDS.3006.
- H2O + Xanthosine 5-phosphate -> phosphate + xanthosine in the cytosol. 5-Nucleotidase (XMP) (EC 3.1.3.5), encoded by Pseudomonas_E_qingdaonensis_S5_bc5__testmultiplegenomes.RAST.CDS.1252 or (Pseudomonas_E_qingdaonensis_S5_bc5__testmultiplegenomes.RAST.CDS.4944 or Pseudomonas_E_qingdaonensis_S5_bc5__testmultiplegenomes.RAST.CDS.4945).
- H2O + xanthosine -> D-ribose + Xanthine in the cytosol. Xanthosine hydrolase (EC 3.2.2.1), encoded by Pseudomonas_E_qingdaonensis_S5_bc5__testmultiplegenomes.RAST.CDS.3006.
- dAMP(2-) + H2O -> 2-deoxyadenosine + phosphate in the cytosol. 5-Nucleotidase (dAMP) (EC 3.1.3.5, 3.1.3.89), encoded by Pseudomonas_E_qingdaonensis_S5_bc5__testmultiplegenomes.RAST.CDS.1252 or (Pseudomonas_E_qingdaonensis_S5_bc5__testmultiplegenomes.RAST.CDS.4945 or Pseudomonas_E_qingdaonensis_S5_bc5__testmultiplegenomes.RAST.CDS.4944).
- 2-deoxyadenosine + H2O + H+ -> Deoxyinosine + Ammonium in the cytosol. Deoxyadenosine Deaminase (EC 3.5.4.4), encoded by Pseudomonas_E_qingdaonensis_S5_bc5__testmultiplegenomes.RAST.CDS.6050.
- AMP + H2O -> Adenosine + phosphate in the cytosol. 5-Nucleotidase (AMP) (EC 3.1.3.5), encoded by Pseudomonas_E_qingdaonensis_S5_bc5__testmultiplegenomes.RAST.CDS.5586 or Pseudomonas_E_qingdaonensis_S5_bc5__testmultiplegenomes.RAST.CDS.1252.
- GTP + H2O -> GDP + H+ + phosphate in the cytosol. nucleoside-triphosphatase (GTP) (EC 3.6.1.15, 3.6.1.5, 3.6.5.1), encoded by Pseudomonas_E_qingdaonensis_S5_bc5__testmultiplegenomes.RAST.CDS.5867.
- H2O + XTP -> H+ + Diphosphate + Xanthosine 5-phosphate in the cytosol. Nucleoside Triphosphate Pyrophosphorylase (XTP) (EC 3.6.1.-, 3.6.1.66), encoded by Pseudomonas_E_qingdaonensis_S5_bc5__testmultiplegenomes.RAST.CDS.4812.
- ATP + H2O -> AMP + H+ + Diphosphate in the cytosol. Nucleoside triphosphate pyrophosphorylase (atp) (EC 3.6.1.8, 3.6.1.9), encoded by Pseudomonas_E_qingdaonensis_S5_bc5__testmultiplegenomes.RAST.CDS.3609 or (Pseudomonas_E_qingdaonensis_S5_bc5__testmultiplegenomes.RAST.CDS.6230 or Pseudomonas_E_qingdaonensis_S5_bc5__testmultiplegenomes.RAST.CDS.6231).
- H2O + Guanosine 3,5-bis(diphosphate) -> GDP + Diphosphate in the cytosol. guanosine-3,5-bis(diphosphate) 3-diphosphatase (EC 3.1.7.2), encoded by Pseudomonas_E_qingdaonensis_S5_bc5__testmultiplegenomes.RAST.CDS.5058 or Pseudomonas_E_qingdaonensis_S5_bc5__testmultiplegenomes.RAST.CDS.3025.
- ADP + Reduced thioredoxin -> dADP + H2O + Oxidized thioredoxin in the cytosol. Ribonucleoside-Diphosphate Reductase (ADP) (EC 1.17.4.1), encoded by Pseudomonas_E_qingdaonensis_S5_bc5__testmultiplegenomes.RAST.CDS.3642 or Pseudomonas_E_qingdaonensis_S5_bc5__testmultiplegenomes.RAST.CDS.3641.
- GDP + Reduced thioredoxin -> dGDP + H2O + Oxidized thioredoxin in the cytosol. Ribonucleoside-Diphosphate Reductase (GDP) (EC 1.17.4.1), encoded by (Pseudomonas_E_qingdaonensis_S5_bc5__testmultiplegenomes.RAST.CDS.3623 or Pseudomonas_E_qingdaonensis_S5_bc5__testmultiplegenomes.RAST.CDS.1106 or Pseudomonas_E_qingdaonensis_S5_bc5__testmultiplegenomes.RAST.CDS.3491 or Pseudomonas_E_qingdaonensis_S5_bc5__testmultiplegenomes.RAST.CDS.3622 or Pseudomonas_E_qingdaonensis_S5_bc5__testmultiplegenomes.RAST.CDS.4943) or Pseudomonas_E_qingdaonensis_S5_bc5__testmultiplegenomes.RAST.CDS.3642 or Pseudomonas_E_qingdaonensis_S5_bc5__testmultiplegenomes.RAST.CDS.3641.
- ATP + dGMP <-> ADP + dGDP in the cytosol. Deoxyguanylate Kinase (dGMP:ATP) (EC 2.7.4.12, 2.7.4.13, 2.7.4.8), encoded by Pseudomonas_E_qingdaonensis_S5_bc5__testmultiplegenomes.RAST.CDS.5052.
- ATP + dGDP <-> ADP + dGTP in the cytosol. Nucleoside-Diphosphate Kinase (ATP:dGDP) (EC 2.7.4.6), encoded by Pseudomonas_E_qingdaonensis_S5_bc5__testmultiplegenomes.RAST.CDS.118.
- dGTP + H2O -> dGMP + H+ + Diphosphate in the cytosol. Nucleoside triphosphate pyrophosphorylase (dgtp) (EC 3.6.1.-, 3.6.1.19, 3.6.1.9), encoded by Pseudomonas_E_qingdaonensis_S5_bc5__testmultiplegenomes.RAST.CDS.3609.
- dGMP + H2O -> Deoxyguanosine + phosphate in the cytosol. 5-Nucleotidase (dGMP) (EC 3.1.3.5, 3.1.3.89), encoded by (Pseudomonas_E_qingdaonensis_S5_bc5__testmultiplegenomes.RAST.CDS.4945 or Pseudomonas_E_qingdaonensis_S5_bc5__testmultiplegenomes.RAST.CDS.4944) or Pseudomonas_E_qingdaonensis_S5_bc5__testmultiplegenomes.RAST.CDS.1252.
- GDP + glutaredoxin (reduced) -> dGDP + glutaredoxin (oxidized) + H2O in the cytosol. ribonucleoside-diphosphate reductase (GDP) (glutaredoxin), encoded by Pseudomonas_E_qingdaonensis_S5_bc5__testmultiplegenomes.RAST.CDS.5675.
- Reduced thioredoxin + UDP -> dUDP + H2O + Oxidized thioredoxin in the cytosol. Ribonucleoside-Diphosphate Reductase (UDP) (EC 1.17.4.1), encoded by Pseudomonas_E_qingdaonensis_S5_bc5__testmultiplegenomes.RAST.CDS.3642 or Pseudomonas_E_qingdaonensis_S5_bc5__testmultiplegenomes.RAST.CDS.3641.
- ATP + dUMP <-> ADP + dUDP in the cytosol. ATP:dUMP Phosphotransferase, encoded by Pseudomonas_E_qingdaonensis_S5_bc5__testmultiplegenomes.RAST.CDS.3332.
- glutaredoxin (reduced) + UDP -> dUDP + glutaredoxin (oxidized) + H2O in the cytosol. ribonucleoside-diphosphate reductase (UDP) (glutaredoxin), encoded by Pseudomonas_E_qingdaonensis_S5_bc5__testmultiplegenomes.RAST.CDS.5675.
- ATP + H+ + sulfate -> 5-adenylyl sulfate(2-) + Diphosphate in the cytosol. Sulfate Adenylyltransferase (EC 2.7.7.4), encoded by (Pseudomonas_E_qingdaonensis_S5_bc5__testmultiplegenomes.RAST.CDS.4051 or Pseudomonas_E_qingdaonensis_S5_bc5__testmultiplegenomes.RAST.CDS.4050) or Pseudomonas_E_qingdaonensis_S5_bc5__testmultiplegenomes.RAST.CDS.4049.
- 5-adenylyl sulfate(2-) + ATP -> ADP + H+ + Phosphoadenosine phosphosulfate in the cytosol. Adenylyl-Sulfate Kinase (EC 2.7.1.25), encoded by Pseudomonas_E_qingdaonensis_S5_bc5__testmultiplegenomes.RAST.CDS.4049.
- dUMP + 5,10-Methylenetetrahydrofolate -> 7,8-Dihydrofolate + dTMP in the cytosol. Thymidylate Synthase (EC 2.1.1.45), encoded by Pseudomonas_E_qingdaonensis_S5_bc5__testmultiplegenomes.RAST.CDS.4861.
- ATP + dTMP -> ADP + dTDP in the cytosol. DTMP Kinase (EC 2.7.4.12, 2.7.4.13, 2.7.4.9), encoded by Pseudomonas_E_qingdaonensis_S5_bc5__testmultiplegenomes.RAST.CDS.3332.
- ATP + dTDP <-> ADP + dTTP in the cytosol. Nucleoside-Diphosphate Kinase (ATP:dTDP) (EC 2.7.4.6), encoded by Pseudomonas_E_qingdaonensis_S5_bc5__testmultiplegenomes.RAST.CDS.118.
- dTTP + H2O -> dTMP + H+ + Diphosphate in the cytosol. Nucleoside triphosphate pyrophosphorylase (dttp) (EC 3.6.1.19, 3.6.1.9), encoded by Pseudomonas_E_qingdaonensis_S5_bc5__testmultiplegenomes.RAST.CDS.3609.

Genes: Pseudomonas_E_qingdaonensis_S5_bc5__testmultiplegenomes.RAST.CDS.419, Pseudomonas_E_qingdaonensis_S5_bc5__testmultiplegenomes.RAST.CDS.420, Pseudomonas_E_qingdaonensis_S5_bc5__testmultiplegenomes.RAST.CDS.4975, Pseudomonas_E_qingdaonensis_S5_bc5__testmultiplegenomes.RAST.CDS.4976, Pseudomonas_E_qingdaonensis_S5_bc5__testmultiplegenomes.RAST.CDS.5840, Pseudomonas_E_qingdaonensis_S5_bc5__testmultiplegenomes.RAST.CDS.4049, Pseudomonas_E_qingdaonensis_S5_bc5__testmultiplegenomes.RAST.CDS.5884, Pseudomonas_E_qingdaonensis_S5_bc5__testmultiplegenomes.RAST.CDS.5885, Pseudomonas_E_qingdaonensis_S5_bc5__testmultiplegenomes.RAST.CDS.4362, Pseudomonas_E_qingdaonensis_S5_bc5__testmultiplegenomes.RAST.CDS.4618, Pseudomonas_E_qingdaonensis_S5_bc5__testmultiplegenomes.RAST.CDS.5588, Pseudomonas_E_qingdaonensis_S5_bc5__testmultiplegenomes.RAST.CDS.5665, Pseudomonas_E_qingdaonensis_S5_bc5__testmultiplegenomes.RAST.CDS.2896, Pseudomonas_E_qingdaonensis_S5_bc5__testmultiplegenomes.RAST.CDS.2895, Pseudomonas_E_qingdaonensis_S5_bc5__testmultiplegenomes.RAST.CDS.481, Pseudomonas_E_qingdaonensis_S5_bc5__testmultiplegenomes.RAST.CDS.480, Pseudomonas_E_qingdaonensis_S5_bc5__testmultiplegenomes.RAST.CDS.3472, Pseudomonas_E_qingdaonensis_S5_bc5__testmultiplegenomes.RAST.CDS.6050, Pseudomonas_E_qingdaonensis_S5_bc5__testmultiplegenomes.RAST.CDS.3730, Pseudomonas_E_qingdaonensis_S5_bc5__testmultiplegenomes.RAST.CDS.5052, Pseudomonas_E_qingdaonensis_S5_bc5__testmultiplegenomes.RAST.CDS.3332, Pseudomonas_E_qingdaonensis_S5_bc5__testmultiplegenomes.RAST.CDS.313, Pseudomonas_E_qingdaonensis_S5_bc5__testmultiplegenomes.RAST.CDS.311, Pseudomonas_E_qingdaonensis_S5_bc5__testmultiplegenomes.RAST.CDS.312, Pseudomonas_E_qingdaonensis_S5_bc5__testmultiplegenomes.RAST.CDS.3006, Pseudomonas_E_qingdaonensis_S5_bc5__testmultiplegenomes.RAST.CDS.1031, Pseudomonas_E_qingdaonensis_S5_bc5__testmultiplegenomes.RAST.CDS.1033, Pseudomonas_E_qingdaonensis_S5_bc5__testmultiplegenomes.RAST.CDS.1032, Pseudomonas_E_qingdaonensis_S5_bc5__testmultiplegenomes.RAST.CDS.310, Pseudomonas_E_qingdaonensis_S5_bc5__testmultiplegenomes.RAST.CDS.309, Pseudomonas_E_qingdaonensis_S5_bc5__testmultiplegenomes.RAST.CDS.118, Pseudomonas_E_qingdaonensis_S5_bc5__testmultiplegenomes.RAST.CDS.1252, Pseudomonas_E_qingdaonensis_S5_bc5__testmultiplegenomes.RAST.CDS.4944, Pseudomonas_E_qingdaonensis_S5_bc5__testmultiplegenomes.RAST.CDS.4945, Pseudomonas_E_qingdaonensis_S5_bc5__testmultiplegenomes.RAST.CDS.5586, Pseudomonas_E_qingdaonensis_S5_bc5__testmultiplegenomes.RAST.CDS.5867, Pseudomonas_E_qingdaonensis_S5_bc5__testmultiplegenomes.RAST.CDS.3609, Pseudomonas_E_qingdaonensis_S5_bc5__testmultiplegenomes.RAST.CDS.4812, Pseudomonas_E_qingdaonensis_S5_bc5__testmultiplegenomes.RAST.CDS.6230, Pseudomonas_E_qingdaonensis_S5_bc5__testmultiplegenomes.RAST.CDS.6231, Pseudomonas_E_qingdaonensis_S5_bc5__testmultiplegenomes.RAST.CDS.5842, Pseudomonas_E_qingdaonensis_S5_bc5__testmultiplegenomes.RAST.CDS.5843, Pseudomonas_E_qingdaonensis_S5_bc5__testmultiplegenomes.RAST.CDS.5058, Pseudomonas_E_qingdaonensis_S5_bc5__testmultiplegenomes.RAST.CDS.3025, Pseudomonas_E_qingdaonensis_S5_bc5__testmultiplegenomes.RAST.CDS.3642, Pseudomonas_E_qingdaonensis_S5_bc5__testmultiplegenomes.RAST.CDS.3641, Pseudomonas_E_qingdaonensis_S5_bc5__testmultiplegenomes.RAST.CDS.3623, Pseudomonas_E_qingdaonensis_S5_bc5__testmultiplegenomes.RAST.CDS.1106, Pseudomonas_E_qingdaonensis_S5_bc5__testmultiplegenomes.RAST.CDS.3491, Pseudomonas_E_qingdaonensis_S5_bc5__testmultiplegenomes.RAST.CDS.3622, Pseudomonas_E_qingdaonensis_S5_bc5__testmultiplegenomes.RAST.CDS.4943, Pseudomonas_E_qingdaonensis_S5_bc5__testmultiplegenomes.RAST.CDS.5675, Pseudomonas_E_qingdaonensis_S5_bc5__testmultiplegenomes.RAST.CDS.4051, Pseudomonas_E_qingdaonensis_S5_bc5__testmultiplegenomes.RAST.CDS.4050, Pseudomonas_E_qingdaonensis_S5_bc5__testmultiplegenomes.RAST.CDS.4861, Pseudomonas_E_qingdaonensis_S5_bc5__testmultiplegenomes.RAST.CDS.459, Pseudomonas_E_qingdaonensis_S5_bc5__testmultiplegenomes.RAST.CDS.458